MJR8396C (wtscott31/megasphaera-mjr8396c-gem): heterolactic fermentation
Organism: an organism or community that the file does not name
41 reactions and 16 genes.

- 2-Phospho-D-glycerate ⇌ H2O + Phosphoenolpyruvate in the cytosol. 2-phospho-D-glycerate hydro-lyase (phosphoenolpyruvate-forming) (EC 4.2.1.11), encoded by KQ958147_1_1.
- H+ + ADP + Phosphoenolpyruvate → Pyruvate + ATP in the cytosol. ATP:pyruvate 2-O-phosphotransferase (EC 2.7.1.40), encoded by KQ958170_1_3.
- H+ + Phosphoenolpyruvate + GDP → Pyruvate + GTP in the cytosol. GTP:pyruvate 2-O-phosphotransferase (EC 2.7.1.40), encoded by KQ958170_1_3.
- H+ + Phosphoenolpyruvate + CDP → Pyruvate + CTP in the cytosol. CTP:pyruvate 2-O-phosphotransferase (EC 2.7.1.40), encoded by KQ958170_1_3.
- H+ + UDP + Phosphoenolpyruvate → Pyruvate + UTP in the cytosol. UTP:pyruvate 2-O-phosphotransferase (EC 2.7.1.40), encoded by KQ958170_1_3.
- H+ + Phosphoenolpyruvate + IDP → Pyruvate + ITP in the cytosol. ITP:pyruvate 2-O-phosphotransferase (EC 2.7.1.40), encoded by KQ958170_1_3.
- H+ + Phosphoenolpyruvate + dADP → Pyruvate + dATP in the cytosol. dATP:pyruvate 2-O-phosphotransferase (EC 2.7.1.40), encoded by KQ958170_1_3.
- H+ + Phosphoenolpyruvate + dGDP → Pyruvate + dGTP in the cytosol. dGTP:pyruvate 2-O-phosphotransferase (EC 2.7.1.40), encoded by KQ958170_1_3.
- H+ + Phosphoenolpyruvate + NDP → Pyruvate + NTP in the cytosol. NTP:pyruvate O2-phosphotransferase (EC 2.7.1.40), encoded by KQ958170_1_3.
- NAD + Ethanol ⇌ H+ + NADH + Acetaldehyde in the cytosol. Ethanol:NAD+ oxidoreductase (EC 1.1.1.1), encoded by KQ958206_1_190.
- NAD + CoA + Acetaldehyde ⇌ H+ + NADH + Acetyl-CoA in the cytosol. acetaldehyde:NAD+ oxidoreductase (CoA-acetylating) (EC 1.2.1.10), encoded by KQ958150_1_6.
- Phosphate + Acetyl-CoA ⇌ CoA + Acetylphosphate in the cytosol. acetyl-CoA:phosphate acetyltransferase (EC 2.3.1.8), encoded by KQ958144_1_84 or KQ958144_1_85 or KQ958198_1_57.
- D-glucose-6-phosphate ⇌ D-fructose-6-phosphate in the cytosol. D-glucose-6-phosphate aldose-ketose-isomerase (EC 5.3.1.9), encoded by KQ958166_1_30.
- beta-D-Glucose 6-phosphate ⇌ D-fructose-6-phosphate in the cytosol. beta-D-Glucose 6-phosphate ketol-isomerase (EC 5.3.1.9), encoded by KQ958166_1_30.
- NAD + Glycerol ⇌ H+ + NADH + D-Glyceraldehyde in the cytosol. Glycerol:NAD+ oxidoreductase (EC 1.1.1.21), encoded by KQ958145_1_23 or KQ958145_1_24 or KQ958172_1_21 or KQ958206_1_190 or KQ958211_1_16.
- Phosphate + NAD + Glyceraldehyde3-phosphate ⇌ H+ + NADH + 1,3-Bisphospho-D-glycerate in the cytosol. D-Glyceraldehyde-3-phosphate:NAD+ oxidoreductase(phosphorylating) (EC 1.2.1.12), encoded by KQ958144_1_62.
- ATP + 3-Phosphoglycerate ⇌ ADP + 1,3-Bisphospho-D-glycerate in the cytosol. ATP:3-phospho-D-glycerate 1-phosphotransferase (EC 2.7.2.3), encoded by KQ958144_1_65.
- H+ + 1,3-Bisphospho-D-glycerate → DPG in the cytosol. 3-phospho-D-glycerate 1,2-phosphomutase (EC 5.4.2.11), no gene assigned.
- H2O + DPG → Phosphate + 2 H+ + 3-Phosphoglycerate in the cytosol. 2,3-bisphospho-D-glycerate 2-phosphohydrolase (EC 5.4.2.11), no gene assigned.
- 2-Phospho-D-glycerate ⇌ 3-Phosphoglycerate in the cytosol. 2-Phospho-D-glycerate 2,3-phosphomutase (EC 5.4.2.12), encoded by KQ958144_1_63.
- NAD + CoA + Butanal ⇌ H+ + NADH + Butyryl-CoA in the cytosol. butanal:NAD+ oxidoreductase (CoA-acylating) (EC 1.2.1.10), encoded by KQ958150_1_6.
- D-Ribulose5-phosphate ⇌ D-Xylulose5-phosphate in the cytosol. D-Ribulose-5-phosphate 3-epimerase (EC 5.1.3.1), encoded by KQ958206_1_148.
- NAD + Retinol ⇌ H+ + NADH + Retinal in the cytosol. Retinol:NAD+ oxidoreductase (EC 1.1.1.1), encoded by KQ958206_1_190.
- NADH + Mevaldate → NAD + Mevalonic acid in the cytosol. (R)-Mevalonate:NAD+ oxidoreductase (EC 1.1.1.1), encoded by KQ958206_1_190.
- H+ + NADH + Propanal ⇌ NAD + Optal in the cytosol. Propane-1,3-diol:NAD+ 1-oxidoreductase (EC 1.1.1.1), encoded by KQ958206_1_190.
- NAD + 2-phenylethanol ⇌ H+ + NADH + alpha-Tolualdehyde in the cytosol. Phenylethylalcohol:NAD+ oxidoreductase (EC 1.1.1.1), encoded by KQ958206_1_190.
- D-glucose-6-phosphate ⇌ beta-D-Glucose 6-phosphate in the cytosol. alpha-D-Glucose 6-phosphate ketol-isomerase (EC 5.3.1.9), encoded by KQ958166_1_30.
- 3-Phospho-D-erythronate ⇌ H2O + Phosphoenol-4-deoxy-3-tetrulosonate in the cytosol. 3-Phospho-D-erythronate hydro-lyase (EC 4.2.1.11), encoded by KQ958147_1_1.
- NAD + Tyrosol ⇌ H+ + NADH + 4-Hydroxyphenylacetaldehyde in the cytosol. 4-Hydroxyphenylethanol:NAD+ oxidoreductase (EC 1.1.1.1), encoded by KQ958206_1_190.
- NAD + 5beta-Cholestane-3alpha,7alpha,26-triol ⇌ H+ + NADH + 3alpha,7alpha-Dihydroxy-5beta-cholestan-26-al in the cytosol. rxn03282 (EC 1.1.1.1), encoded by KQ958206_1_190.
- NAD + 3,4-Dihydroxyphenylethyleneglycol ⇌ H+ + NADH + 3,4-Dihydroxymandelaldehyde in the cytosol. 3,4-Dihydroxyphenylethyleneglycol:NAD+ oxidoreductase (EC 1.1.1.1), encoded by KQ958206_1_190.
- NAD + Isoamyl alcohol ⇌ H+ + NADH + 3-Methylbutanal in the cytosol. 3-Methylbutanol:NAD(P) oxidoreductase (EC 1.1.1.1), encoded by KQ958206_1_190.
- NAD + 1-Naphthalenemethanol ⇌ H+ + NADH + 1-Naphthaldehyde in the cytosol. 1-hydroxymethylnaphthalene:NAD+ oxidoreductase (EC 1.1.1.1), encoded by KQ958206_1_190.
- NAD + (2-Naphthyl)methanol ⇌ H+ + NADH + 2-Naphthaldehyde in the cytosol. (2-naphthyl)methanol:NAD+ oxidoreductase (EC 1.1.1.1), encoded by KQ958206_1_190.
- H+ + NADH + Chloral hydrate → H2O + NAD + Trichloroethanol in the cytosol. Trichloroethanol:NAD+ oxidoreductase (EC 1.1.1.1), encoded by KQ958206_1_190.
- H+ + NADH + Aldophosphamide ⇌ NAD + Alcophosphamide in the cytosol. alcophosphamide:NAD+ oxidoreductase (EC 1.1.1.1), encoded by KQ958206_1_190.
- NAD + 2-Phenyl-1,3-propanediol monocarbamate ⇌ H+ + NADH + 3-Carbamoyl-2-phenylpropionaldehyde in the cytosol. 2-phenyl-1,3-propanediol monocarbamate:NAD+ oxidoreductase (EC 1.1.1.1), encoded by KQ958206_1_190.
- NAD + 4-Hydroxy-5-phenyltetrahydro-1,3-oxazin-2-one ⇌ H+ + NADH + 5-Phenyl-1,3-oxazinane-2,4-dione in the cytosol. 4-hydroxy-5-phenyltetrahydro-1,3-oxazin-2-one:NAD+ oxidoreductase (EC 1.1.1.1), encoded by KQ958206_1_190.
- NAD + trans-3-Chloro-2-propene-1-ol ⇌ H+ + NADH + 3-Chloroallyl aldehyde in the cytosol. trans-3-Chloro-2-propene-1-ol:NAD+ oxidoreductase (EC 1.1.1.1), encoded by KQ958206_1_190.
- NAD + cis-3-Chloro-2-propene-1-ol ⇌ H+ + NADH + cis-3-Chloroallyl aldehyde in the cytosol. cis-3-Chloro-2-propene-1-ol:NAD+ oxidoreductase (EC 1.1.1.1), encoded by KQ958206_1_190.
- 6-O-phosphonato-alpha-D-glucopyranose ⇌ 6-O-phosphonato-beta-D-fructofuranose in the cytosol. alpha-D-Glucose 6-phosphate ketol-isomerase (EC 5.3.1.9), encoded by KQ958166_1_30.